A KEGG organism pathway
Organism: Sinorhizobium chiapasense (Prokaryotes > Bacteria > Alphaproteobacteria > Sinorhizobium) (part 6 of 9)
Genes are placed on KEGG's reference pathway by orthology. The organism may not use every step.

## Further reactions
* Nitrogen <=> Ammonia. 16 ATP + Nitrogen + 8 Reduced ferredoxin + 8 H+ + 16 H2O <=> 16 Orthophosphate + 16 ADP + 8 Oxidized ferredoxin + 2 Ammonia + Hydrogen (R05185, EC 1.18.6.1). Catalysed by nitrogenase molybdenum-iron protein alpha chain: nifD (RB548_24130); nitrogenase iron protein NifH: nifH (RB548_24135); nitrogenase molybdenum-iron protein beta chain: nifK (RB548_24125).
* Acetate <=> Acetyl-CoA. ATP + Acetate + CoA <=> AMP + Diphosphate + Acetyl-CoA (R00235, EC 6.2.1.1). Catalysed by acetyl-CoA synthetase: RB548_14910, acs (RB548_18375).
* 5,10-Methylenetetrahydrofolate <=> 5-Methyltetrahydrofolate. 5-Methyltetrahydrofolate + NAD+ <=> 5,10-Methylenetetrahydrofolate + NADH + H+ (R07168, EC 1.5.1.54). Catalysed by methylenetetrahydrofolate reductase (NADH): RB548_09190, metF (RB548_12645).
* 5-Aminopentanal <=> 5-Aminopentanoate. 5-Aminopentanal + NAD+ + H2O <=> 5-Aminopentanoate + NADH + H+ (R12215, EC 1.2.1.19). Catalysed by aminobutyraldehyde dehydrogenase: RB548_12945.
* Phosphoenolpyruvate <=> 3-Phosphonopyruvate (R00661, EC 5.4.2.9). Catalysed by phosphoenolpyruvate phosphomutase: aepX (RB548_24275).
* Thiamine <=> Thiamin diphosphate. ATP + Thiamine <=> AMP + Thiamin diphosphate (R00619, EC 2.7.6.2). Catalysed by thiamine pyrophosphokinase: RB548_18010.
* L-Tryptophan <=> Tryptamine. L-Tryptophan <=> Tryptamine + CO2 (R00685, EC 4.1.1.105, 4.1.1.28). Catalysed by aromatic-L-amino-acid/L-tryptophan decarboxylase: RB548_18525.
* UDP-N-acetyl-alpha-D-glucosamine <=> UDP-2-acetamido-2,6-dideoxy-beta-L-arabino-hexos-4-ulose. UDP-N-acetyl-alpha-D-glucosamine <=> UDP-2-acetamido-2,6-dideoxy-beta-L-arabino-hexos-4-ulose + H2O (R09697, EC 4.2.1.115). Catalysed by UDP-N-acetylglucosamine 4,6-dehydratase: pseB (RB548_26720).
* 2-trans,6-trans-Farnesal <=> Farnesoic acid. 2-trans,6-trans-Farnesal + NAD+ + H2O <=> Farnesoic acid + NADH + H+ (R08146, EC 1.2.1.3). Catalysed by aldehyde dehydrogenase (NAD+): RB548_14530, RB548_28330, RB548_29385.
* Naphthalene <=> cis-1,2-Dihydronaphthalene-1,2-diol. Naphthalene + Oxygen + NADH + H+ <=> cis-1,2-Dihydronaphthalene-1,2-diol + NAD+ (R02968, EC 1.14.12.12). Catalysed by naphthalene 1,2-dioxygenase ferredoxin component: RB548_27175.
* 5-Hydroxyisourate <=> 5-Hydroxy-2-oxo-4-ureido-2,5-dihydro-1H-imidazole-5-carboxylate. 5-Hydroxyisourate + H2O <=> 5-Hydroxy-2-oxo-4-ureido-2,5-dihydro-1H-imidazole-5-carboxylate (R06601, EC 3.5.2.17). Catalysed by 5-hydroxyisourate hydrolase: uraH (RB548_13785), uraH (RB548_29575).
* (S)-Allantoin <=> Allantoate. (S)-Allantoin + H2O <=> Allantoate (R02425, EC 3.5.2.5). Catalysed by allantoinase: RB548_12830; allantoinase: puuE (RB548_13800), puuE (RB548_29580).
* Nicotinate <=> 6-Hydroxynicotinate. Nicotinate + H2O + 2 Ferricytochrome <=> 6-Hydroxynicotinate + 2 Ferrocytochrome + 2 H+ (R09473, EC 1.17.2.1). Catalysed by nicotinate dehydrogenase subunit A: RB548_31780; nicotinate dehydrogenase subunit B: RB548_31775.
* L-Threonine <=> 2-Oxobutanoate. L-Threonine <=> 2-Oxobutanoate + Ammonia (R00996, EC 4.3.1.19). Catalysed by threonine dehydratase: ilvA, RB548_20455, RB548_28405, eutB.
* (Gal)1 (GlcNAc)2 (S)1 <=> (Gal)1 (GlcNAc)1 (S)1. G13074 + H2O <=> G01391 + N-Acetyl-D-glucosamine (R07809, EC 3.2.1.52). Catalysed by hexosaminidase: RB548_29140.
* (Gal)1 (GlcNAc)2 (S)2 <=> (Gal)1 (GlcNAc)1 (S)1. G13073 + H2O <=> G01391 + N-Acetyl-D-glucosamine 6-sulfate (R07810, EC 3.2.1.52). Catalysed by hexosaminidase: RB548_29140.
* S-Adenosyl-L-homocysteine <=> S-Ribosyl-L-homocysteine. S-Adenosyl-L-homocysteine + H2O <=> S-Ribosyl-L-homocysteine + Adenine (R00194, EC 3.2.2.9). Catalysed by adenosylhomocysteine nucleosidase: RB548_20305.
* 7,8-Dihydroneopterin 3'-triphosphate <=> 6-Pyruvoyltetrahydropterin. 7,8-Dihydroneopterin 3'-triphosphate <=> 6-Pyruvoyltetrahydropterin + Triphosphate (R04286, EC 4.2.3.12). Catalysed by 6-pyruvoyltetrahydropterin/6-carboxytetrahydropterin synthase: RB548_23150, queD.
* N-Acetyl-D-mannosamine <=> N-Acetyl-D-mannosamine 6-phosphate. ATP + N-Acetyl-D-mannosamine <=> ADP + N-Acetyl-D-mannosamine 6-phosphate (R02705, EC 2.7.1.60). Catalysed by N-acetylmannosamine-6-phosphate 2-epimerase / N-acetylmannosamine kinase: RB548_27310.
* L-Tyrosine <=> Tyramine. L-Tyrosine <=> Tyramine + CO2 (R00736, EC 4.1.1.28). Catalysed by aromatic-L-amino-acid/L-tryptophan decarboxylase: RB548_18525.
* Ammonia <=> L-Glutamine. ATP + L-Glutamate + Ammonia <=> ADP + Orthophosphate + L-Glutamine (R00253, EC 6.3.1.2). Catalysed by glutamine synthetase: RB548_01670, glnA (RB548_07285), RB548_12720, RB548_26350.
* Pseudaminic acid <=> CMP-pseudaminic acid. Pseudaminic acid + CTP <=> CMP-pseudaminic acid + Diphosphate (R09843, EC 2.7.7.81). Catalysed by pseudaminic acid cytidylyltransferase: pseF (RB548_26730).
* (2R)-3-Sulfolactate <=> 3-Sulfopyruvate. (2R)-3-Sulfolactate + NAD+ <=> 3-Sulfopyruvate + NADH + H+ (R07136, EC 1.1.1.37). Catalysed by malate dehydrogenase: mdh.
* N(gamma)-Acetyldiaminobutyrate <=> Ectoine. N(gamma)-Acetyldiaminobutyrate <=> H2O + Ectoine (R06979, EC 4.2.1.108). Catalysed by L-ectoine synthase: RB548_18385.
* Propanoyl-CoA <=> Propenoyl-CoA. Electron-transferring flavoprotein + Propanoyl-CoA <=> Reduced electron-transferring flavoprotein + Propenoyl-CoA (R04432, EC 1.3.8.1). Catalysed by butyryl-CoA dehydrogenase: RB548_22785.
* 3-Oxopropanoate <=> Acetyl-CoA. 3-Oxopropanoate + CoA + NAD+ <=> Acetyl-CoA + CO2 + NADH + H+ (R00705, EC 1.2.1.18, 1.2.1.27). Catalysed by malonate-semialdehyde dehydrogenase (acetylating) / methylmalonate-semialdehyde dehydrogenase: RB548_02190.
* 3-Oxopropanoate <=> Acetyl-CoA. 3-Oxopropanoate + CoA + NADP+ <=> Acetyl-CoA + CO2 + NADPH + H+ (R00706, EC 1.2.1.18). Catalysed by malonate-semialdehyde dehydrogenase (acetylating) / methylmalonate-semialdehyde dehydrogenase: RB548_02190.
* 5-Carboxymethyl-2-hydroxymuconate <=> 5-Carboxy-2-oxohept-3-enedioate (R04379, EC 5.3.3.10). Catalysed by 5-carboxymethyl-2-hydroxymuconate isomerase: RB548_28200.
* Trimethylamine <=> 2-(Methylthio)ethanesulfonate. Trimethylamine + Coenzyme M <=> 2-(Methylthio)ethanesulfonate + Dimethylamine (R09124, EC 2.1.1.250). Catalysed by trimethylamine---corrinoid protein Co-methyltransferase: RB548_02770, RB548_09150, RB548_12985, RB548_13825.
* D-Galacturonate <=> D-Tagaturonate (R01983, EC 5.3.1.12). Catalysed by glucuronate isomerase: uxaC.
* 1-Dephospho-KDO2-lipid A <=> 1-PEtN-KDO2-lipid A. Phosphatidylethanolamine + 1-Dephospho-KDO2-lipid A <=> Diacylglycerol + 1-PEtN-KDO2-lipid A (R12202, EC 2.7.8.43). Catalysed by lipid A ethanolaminephosphotransferase: RB548_28750.
* 3-Aminopropanal <=> beta-Alanine. 3-Aminopropanal + NAD+ + H2O <=> beta-Alanine + NADH + H+ (R00904, EC 1.2.1.3). Catalysed by aldehyde dehydrogenase (NAD+): RB548_14530, RB548_28330, RB548_29385.
* 8-Amino-7-(carboxyamino)nonanoate <=> Dethiobiotin. 8-Amino-7-(carboxyamino)nonanoate + ATP <=> Dethiobiotin + ADP + Orthophosphate (R12934, EC 6.3.3.3). Catalysed by dethiobiotin synthetase: bioD.
* UDP-N-acetyl-alpha-D-glucosamine <=> UDP-N-acetyl-2-amino-2-deoxy-D-glucuronate. UDP-N-acetyl-alpha-D-glucosamine + 2 NAD+ + H2O <=> UDP-N-acetyl-2-amino-2-deoxy-D-glucuronate + 2 NADH + 2 H+ (R00421, EC 1.1.1.136). Catalysed by UDP-N-acetyl-D-glucosamine dehydrogenase: RB548_30860.
* 1D-myo-Inositol 3-phosphate <=> myo-Inositol. 1D-myo-Inositol 3-phosphate + H2O <=> myo-Inositol + Orthophosphate (R01187, EC 3.1.3.25). Catalysed by myo-inositol-1(or 4)-monophosphatase: RB548_02720, RB548_15595, RB548_29885.
* Glycerone <=> Glycerone phosphate. ATP + Glycerone <=> ADP + Glycerone phosphate (R01011, EC 2.7.1.29). Catalysed by glycerone kinase: RB548_30615.
* Agmatine <=> Putrescine. Agmatine + H2O <=> Putrescine + Urea (R01157, EC 3.5.3.11). Catalysed by agmatinase: speB (RB548_05335).
* N4-Acetylaminobutanal <=> 4-Acetamidobutanoate. N4-Acetylaminobutanal + NAD+ + H2O <=> 4-Acetamidobutanoate + NADH + H+ (R05050, EC 1.2.1.3). Catalysed by aldehyde dehydrogenase (NAD+): RB548_14530, RB548_28330, RB548_29385.
* 5-Hydroxy-L-tryptophan <=> Serotonin. 5-Hydroxy-L-tryptophan <=> Serotonin + CO2 (R02701, EC 4.1.1.28). Catalysed by aromatic-L-amino-acid/L-tryptophan decarboxylase: RB548_18525.
* 3,4-Dihydroxy-L-phenylalanine <=> Dopamine. 3,4-Dihydroxy-L-phenylalanine <=> Dopamine + CO2 (R02080, EC 4.1.1.28). Catalysed by aromatic-L-amino-acid/L-tryptophan decarboxylase: RB548_18525.
* 6-Phospho-D-gluconate <=> 2-Dehydro-3-deoxy-6-phospho-D-gluconate. 6-Phospho-D-gluconate <=> 2-Dehydro-3-deoxy-6-phospho-D-gluconate + H2O (R02036, EC 4.2.1.12). Catalysed by phosphogluconate dehydratase: edd (RB548_01650).
* 1-Acyl-sn-glycerol 3-phosphate <=> Phosphatidate. Phosphatidate + CoA <=> 1-Acyl-sn-glycerol 3-phosphate + Acyl-CoA (R02241, EC 2.3.1.51). Catalysed by 1-acyl-sn-glycerol-3-phosphate acyltransferase: RB548_15035.
* 3-(Methylthio)propanoyl-CoA <=> 3-(Methylthio)acryloyl-CoA. 3-(Methylthio)propanoyl-CoA + Acceptor <=> 3-(Methylthio)acryloyl-CoA + Reduced acceptor (R11130, EC 1.3.99.41). Catalysed by 3-(methylsulfanyl)propanoyl-CoA dehydrogenase: RB548_00845, RB548_03060.
* Prephenate <=> 3-(4-Hydroxyphenyl)pyruvate. Prephenate + NAD+ <=> 3-(4-Hydroxyphenyl)pyruvate + CO2 + NADH + H+ (R01728, EC 1.3.1.12). Catalysed by cyclohexadieny/prephenate dehydrogenase: RB548_15050.
* Phthalate <=> cis-4,5-Dihydroxycyclohexa-1(6),2-diene-1,2-dicarboxylate. Phthalate + Oxygen + NADH + H+ <=> cis-4,5-Dihydroxycyclohexa-1(6),2-diene-1,2-dicarboxylate + NAD+ (R03630, EC 1.14.12.7). Catalysed by phthalate 4,5-dioxygenase: RB548_27180.
* 4,5-Dihydroxyphthalate <=> 3,4-Dihydroxybenzoate. 4,5-Dihydroxyphthalate <=> 3,4-Dihydroxybenzoate + CO2 (R01635, EC 4.1.1.55). Catalysed by 4,5-dihydroxyphthalate decarboxylase: RB548_27145, RB548_27205.
* L-Arogenate <=> L-Phenylalanine. L-Arogenate <=> L-Phenylalanine + H2O + CO2 (R00691, EC 4.2.1.51). Catalysed by prephenate dehydratase: RB548_19785.
* UDP-glucose <=> UDP-6-sulfoquinovose. UDP-glucose + Sulfite <=> UDP-6-sulfoquinovose + H2O (R05775, EC 3.13.1.1). Catalysed by UDP-sulfoquinovose synthase: RB548_15415.
* Methanol <=> Formaldehyde. Methanol + 2 Ferricytochrome cL <=> Formaldehyde + 2 Ferrocytochrome cL + 2 H+ (R01146, EC 1.1.2.10). Catalysed by lanthanide-dependent methanol dehydrogenase: RB548_19085, RB548_31725.
* D-Arginine <=> 5-Guanidino-2-oxopentanoate. D-Arginine + Acceptor + H2O <=> 5-Guanidino-2-oxopentanoate + Ammonia + Reduced acceptor (R11018, EC 1.4.99.6). Catalysed by D-arginine dehydrogenase: RB548_28935.
* UDP-glucuronate <=> UDP-D-galacturonate (R01385, EC 5.1.3.6). Catalysed by UDP-glucuronate 4-epimerase: RB548_04580.
* Hexadecanoic acid <=> Palmitoyl-CoA. ATP + Hexadecanoic acid + CoA <=> AMP + Palmitoyl-CoA + Diphosphate (R01280, EC 6.2.1.3). Catalysed by long-chain-fatty-acid---CoA ligase: RB548_00620.
* Ubiquinone + NADH + H+ => Ubiquinol + NAD+. Ubiquinone + NADH + H+ + 4 H+ <=> Ubiquinol + NAD+ + 4 H+ (R11945, EC 7.1.1.2). Catalysed by NADH-quinone oxidoreductase subunit A: RB548_05475, RB548_25385; NADH-quinone oxidoreductase subunit B: RB548_05480, RB548_25390; NADH-quinone oxidoreductase subunit C: RB548_05485, RB548_25395; NADH-quinone oxidoreductase subunit D: RB548_05490, nuoD (RB548_25400); NADH-quinone oxidoreductase subunit E: RB548_05500, RB548_05510, nuoE (RB548_25405); NADH-quinone oxidoreductase subunit F: nuoF (RB548_05505), nuoF (RB548_25410); NADH-quinone oxidoreductase subunit G: nuoG (RB548_05515), nuoG (RB548_25415); NADH-quinone oxidoreductase subunit H: nuoH (RB548_05520), nuoH (RB548_25430); NADH-quinone oxidoreductase subunit I: nuoI (RB548_05525), RB548_25425; NADH-quinone oxidoreductase subunit J: RB548_05530, RB548_25350; NADH-quinone oxidoreductase subunit K: nuoK (RB548_05535), nuoK (RB548_25355); NADH-quinone oxidoreductase subunit L: nuoL (RB548_05540); NADH-quinone oxidoreductase subunit M: RB548_05545, RB548_25375; NADH-quinone oxidoreductase subunit N: nuoN (RB548_05550), RB548_25380.
* D-Ribose 5-phosphate <=> 5-Phospho-alpha-D-ribose 1-diphosphate. ATP + D-Ribose 5-phosphate <=> AMP + 5-Phospho-alpha-D-ribose 1-diphosphate (R01049, EC 2.7.6.1). Catalysed by ribose-phosphate pyrophosphokinase: RB548_13375.
* Salicylate <=> 2,5-Dihydroxybenzoate. Salicylate + NADH + Oxygen + H+ <=> 2,5-Dihydroxybenzoate + NAD+ + H2O (R07709, EC 1.14.13.172). Catalysed by naphthalene 1,2-dioxygenase ferredoxin component: RB548_27175.
* Salicylate <=> 2,5-Dihydroxybenzoate. Salicylate + NADPH + Oxygen + H+ <=> 2,5-Dihydroxybenzoate + NADP+ + H2O (R07710, EC 1.14.13.172). Catalysed by naphthalene 1,2-dioxygenase ferredoxin component: RB548_27175.
* 2-Oxoadipate <=> Glutaryl-CoA. 2-Oxoadipate + CoA + NAD+ <=> Glutaryl-CoA + CO2 + NADH + H+ (R01933, EC 1.2.1.-). Catalysed by dihydrolipoyl dehydrogenase: lpdA; 2-oxoglutarate dehydrogenase E2 component (dihydrolipoamide succinyltransferase): odhB.
* 3-Dehydroshikimate <=> 3,4-Dihydroxybenzoate. 3-Dehydroshikimate <=> 3,4-Dihydroxybenzoate + H2O (R01627, EC 4.2.1.118). Catalysed by 3-dehydroshikimate dehydratase: RB548_31385.
* Malonyl-[acyl-carrier protein] + Hexadecanoyl-[acp] <=> 3-Oxostearoyl-[acp]. Hexadecanoyl-[acp] + Malonyl-[acyl-carrier protein] <=> 3-Oxostearoyl-[acp] + Acyl-carrier protein + CO2 (R07762, EC 2.3.1.179, 2.3.1.41). Catalysed by 3-oxoacyl-[acyl-carrier-protein] synthase I: fabB; 3-oxoacyl-[acyl-carrier-protein] synthase II: fabF, RB548_07535, RB548_08980, RB548_08985.
* 3-Oxostearoyl-[acp] <=> (3R)-3-Hydroxyoctadecanoyl-[acyl-carrier protein]. 3-Oxostearoyl-[acp] + NADPH + H+ <=> (3R)-3-Hydroxyoctadecanoyl-[acyl-carrier protein] + NADP+ (R07763, EC 1.1.1.100). Catalysed by 3-oxoacyl-[acyl-carrier protein] reductase: fabG, RB548_12450, RB548_16040, RB548_17135, RB548_20575, RB548_31515.
* (3R)-3-Hydroxyoctadecanoyl-[acyl-carrier protein] <=> (2E)-Octadecenoyl-[acp]. (3R)-3-Hydroxyoctadecanoyl-[acyl-carrier protein] <=> (2E)-Octadecenoyl-[acp] + H2O (R07764, EC 2.3.1.-, 4.2.1.-). Catalysed by 3-hydroxyacyl-[acyl-carrier-protein] dehydratase: fabZ, RB548_08990.
* (2E)-Octadecenoyl-[acp] <=> Octadecanoyl-[acyl-carrier protein]. (2E)-Octadecenoyl-[acp] + NADH + H+ <=> Octadecanoyl-[acyl-carrier protein] + NAD+ (R07765, EC 1.3.1.9). Catalysed by enoyl-[acyl-carrier protein] reductase I: fabI.
* Retinol <=> Retinal. Retinol + NAD+ <=> Retinal + NADH + H+ (R02124, EC 1.1.1.1). Catalysed by S-(hydroxymethyl)glutathione dehydrogenase / alcohol dehydrogenase: RB548_06155, RB548_31740; alcohol dehydrogenase, propanol-preferring: adhP (RB548_02515), RB548_03610, adhP (RB548_10530), RB548_31355.
* CoA <=> Acyl-carrier protein. CoA + Apo-[acyl-carrier protein] <=> Adenosine 3',5'-bisphosphate + Acyl-carrier protein (R01625, EC 2.7.8.7). Catalysed by holo-[acyl-carrier protein] synthase: acpS (RB548_04530); enterobactin synthetase component D / holo-[acyl-carrier protein] synthase: RB548_23710.
* Pantetheine 4'-phosphate <=> Dephospho-CoA. Dephospho-CoA + H2O <=> Pantetheine 4'-phosphate + AMP (R03036, EC 3.6.1.9). Catalysed by nucleoside triphosphate diphosphatase: mazG (RB548_06530).
* Acetoacetyl-CoA <=> Acetoacetate. Succinyl-CoA + Acetoacetate <=> Succinate + Acetoacetyl-CoA (R00410, EC 2.8.3.5). Catalysed by 3-oxoacid CoA-transferase subunit A: RB548_23785; 3-oxoacid CoA-transferase subunit B: RB548_23780.
* Acetoacetyl-CoA <=> Acetoacetate. ATP + Acetoacetate + CoA <=> AMP + Diphosphate + Acetoacetyl-CoA (R01357, EC 6.2.1.16). Catalysed by acetoacetyl-CoA synthetase: RB548_01745.
* Acetoacetyl-CoA <=> (S)-3-Hydroxybutanoyl-CoA. (S)-3-Hydroxybutanoyl-CoA + NADP+ <=> Acetoacetyl-CoA + NADPH + H+ (R01976, EC 1.1.1.157). Catalysed by 3-hydroxybutyryl-CoA dehydrogenase: RB548_14975.
* (S)-3-Hydroxybutanoyl-CoA <=> (R)-3-Hydroxybutanoyl-CoA (R03276, EC 5.1.2.3). Catalysed by 3-hydroxyacyl-CoA dehydrogenase / enoyl-CoA hydratase / 3-hydroxybutyryl-CoA epimerase: RB548_00835.
* (R)-3-Hydroxybutanoyl-CoA <=> Poly-beta-hydroxybutyrate. n (R)-3-Hydroxybutanoyl-CoA <=> Poly-beta-hydroxybutyrate + n CoA (R04254, EC 2.3.1.304). Catalysed by poly[(R)-3-hydroxyalkanoate] polymerase subunit PhaC: phaC (RB548_06960), RB548_30110.
* Poly-beta-hydroxybutyrate <=> (R)-3-((R)-3-Hydroxybutanoyloxy)butanoate. Poly-beta-hydroxybutyrate + H2O <=> Poly[(R)-3-hydroxybutanoate]x + (R)-3-((R)-3-Hydroxybutanoyloxy)butanoate (R05118, EC 3.1.1.75). Catalysed by poly(3-hydroxybutyrate) depolymerase: phaZ (RB548_18580).
* 3-Oxopropanoate <=> beta-Alanine. L-Alanine + 3-Oxopropanoate <=> Pyruvate + beta-Alanine (R00907, EC 2.6.1.18). Catalysed by beta-alanine--pyruvate transaminase: RB548_13660, RB548_18210.
* 3-Oxopropanoate <=> beta-Alanine. beta-Alanine + 2-Oxoglutarate <=> 3-Oxopropanoate + L-Glutamate (R00908, EC 2.6.1.19). Catalysed by 4-aminobutyrate aminotransferase: RB548_28885.
* Propanoyl-CoA <=> Propanoyl phosphate. Propanoyl-CoA + Orthophosphate <=> Propanoyl phosphate + CoA (R00921, EC 2.3.1.8). Catalysed by phosphate acetyltransferase: RB548_28905.
* Methylmalonate <=> (R)-Methylmalonyl-CoA. Methylmalonate + CoA + ATP <=> (R)-Methylmalonyl-CoA + AMP + Diphosphate (R03383, EC 6.2.1.-). Catalysed by malonyl-CoA/methylmalonyl-CoA synthetase: RB548_27925.
* Propanoyl-CoA <=> Enzyme N6-(S-propyldihydrolipoyl)lysine. Propanoyl-CoA + Enzyme N6-(dihydrolipoyl)lysine <=> CoA + Enzyme N6-(S-propyldihydrolipoyl)lysine (R10998, EC 2.3.1.168). Catalysed by 2-oxoisovalerate dehydrogenase E2 component (dihydrolipoyl transacylase): RB548_16430.
* 2-Chloro-3-oxoadipate <=> 2,5-Dichloro-4-oxohex-2-enedioate. 2,5-Dichloro-4-oxohex-2-enedioate + 2 NADH + 2 H+ <=> 2-Chloro-3-oxoadipate + Hydrochloric acid + 2 NAD+ (R06848, EC 1.3.1.32). Catalysed by maleylacetate reductase: RB548_27040.
* Fumarate <=> L-Aspartate. L-Aspartate <=> Fumarate + Ammonia (R00490, EC 4.3.1.1). Catalysed by aspartate ammonia-lyase: RB548_22330.
* L-Glutamate <=> L-Glutamine. L-Glutamine + H2O <=> L-Glutamate + Ammonia (R00256, EC 3.5.1.2, 6.3.5.5). Catalysed by glutaminase: RB548_08150; carbamoyl-phosphate synthase large subunit: carB, RB548_31060; carbamoyl-phosphate synthase small subunit: carA; phosphoribosylformylglycinamidine synthase subunit PurQ / glutaminase: purQ.
* L-Glutamate <=> D-Glutamate (R00260, EC 5.1.1.3). Catalysed by glutamate racemase: murI (RB548_08165).
* 2-Oxoglutarate <=> L-Glutamate. 2 L-Glutamate + NADP+ <=> L-Glutamine + 2-Oxoglutarate + NADPH + H+ (R00114, EC 1.4.1.13). Catalysed by glutamate synthase (NADPH) large chain: gltB; glutamate synthase (NADPH) small chain: RB548_15780.
* L-Glutamate <=> (S)-1-Pyrroline-5-carboxylate. (S)-1-Pyrroline-5-carboxylate + NAD+ + 2 H2O <=> L-Glutamate + NADH + H+ (R00707, EC 1.2.1.88). Catalysed by RHH-type transcriptional regulator, proline utilization regulon repressor / proline dehydrogenase / delta 1-pyrroline-5-carboxylate dehydrogenase: putA.
* 2-Oxoglutarate <=> L-Glutamate. L-Glutamate + NAD+ + H2O <=> 2-Oxoglutarate + Ammonia + NADH + H+ (R00243, EC 1.4.1.2). Catalysed by glutamate dehydrogenase: RB548_18340.
* Glyoxylate <=> 2-Hydroxy-3-oxopropanoate. 2 Glyoxylate <=> 2-Hydroxy-3-oxopropanoate + CO2 (R00013, EC 4.1.1.47). Catalysed by tartronate-semialdehyde synthase: gcl (RB548_29470).
* Glyoxylate <=> Glycolate. Glycolate + NADP+ <=> Glyoxylate + NADPH + H+ (R00465, EC 1.1.1.79). Catalysed by glyoxylate/hydroxypyruvate reductase: RB548_19325, RB548_28320.
* (4R)-4-Hydroxy-2-oxoglutarate <=> L-erythro-4-Hydroxyglutamate. L-erythro-4-Hydroxyglutamate + 2-Oxoglutarate <=> (4R)-4-Hydroxy-2-oxoglutarate + L-Glutamate (R05052, EC 2.6.1.1). Catalysed by aspartate aminotransferase: RB548_13235, RB548_18200, RB548_24280.
* L-erythro-4-Hydroxyglutamate <=> L-1-Pyrroline-3-hydroxy-5-carboxylate. L-1-Pyrroline-3-hydroxy-5-carboxylate + NAD+ + 2 H2O <=> L-erythro-4-Hydroxyglutamate + NADH + H+ (R04444, EC 1.2.1.88). Catalysed by RHH-type transcriptional regulator, proline utilization regulon repressor / proline dehydrogenase / delta 1-pyrroline-5-carboxylate dehydrogenase: putA.
* L-erythro-4-Hydroxyglutamate <=> L-1-Pyrroline-3-hydroxy-5-carboxylate. L-1-Pyrroline-3-hydroxy-5-carboxylate + NADP+ + 2 H2O <=> L-erythro-4-Hydroxyglutamate + NADPH + H+ (R04445, EC 1.2.1.88). Catalysed by RHH-type transcriptional regulator, proline utilization regulon repressor / proline dehydrogenase / delta 1-pyrroline-5-carboxylate dehydrogenase: putA.
* L-erythro-4-Hydroxyglutamate <=> L-4-Hydroxyglutamate semialdehyde. L-erythro-4-Hydroxyglutamate + NADH + H+ <=> L-4-Hydroxyglutamate semialdehyde + NAD+ + H2O (R05051, EC 1.2.1.88). Catalysed by RHH-type transcriptional regulator, proline utilization regulon repressor / proline dehydrogenase / delta 1-pyrroline-5-carboxylate dehydrogenase: putA.
* (4R)-4-Hydroxy-2-oxoglutarate <=> L-erythro-4-Hydroxyglutamate. D-Aspartate + (4R)-4-Hydroxy-2-oxoglutarate <=> Oxaloacetate + L-erythro-4-Hydroxyglutamate (R05053, EC 2.6.1.21). Catalysed by D-alanine transaminase: RB548_06515.
* Glyoxylate <=> Glycolate. Glycolate + Acceptor <=> Glyoxylate + Reduced acceptor (R00476, EC 1.1.99.14). Catalysed by glycolate dehydrogenase FAD-linked subunit: RB548_02575; glycolate dehydrogenase FAD-binding subunit: glcE; glycolate dehydrogenase iron-sulfur subunit: glcF.
* Pyridoxine <=> Pyridoxine phosphate. ATP + Pyridoxine <=> ADP + Pyridoxine phosphate (R01909, EC 2.7.1.35). Catalysed by pyridoxine kinase: pdxY (RB548_18335).
* Hydroxypyruvate <=> 2-Hydroxy-3-oxopropanoate (R01394, EC 5.3.1.22). Catalysed by hydroxypyruvate isomerase: hyi (RB548_29465).
* Glycine <=> L-2-Amino-3-oxobutanoic acid. Acetyl-CoA + Glycine <=> CoA + L-2-Amino-3-oxobutanoic acid (R00371, EC 2.3.1.29). Catalysed by glycine C-acetyltransferase: RB548_13195.
* Glycine <=> L-Threonine. L-Threonine <=> Glycine + Acetaldehyde (R00751, EC 4.1.2.48). Catalysed by threonine aldolase: RB548_15790.
* L-Threonine <=> L-2-Amino-3-oxobutanoic acid. L-Threonine + NAD+ <=> L-2-Amino-3-oxobutanoic acid + NADH + H+ (R01465, EC 1.1.1.103). Catalysed by threonine 3-dehydrogenase: tdh (RB548_13190).
* L-Aspartate <=> D-Aspartate (R00491, EC 5.1.1.13). Catalysed by aspartate racemase: RB548_11970.
* Acetate <=> Acetyl-CoA. ATP + Acetate + CoA <=> ADP + Acetyl-CoA + Orthophosphate (R00229, EC 6.2.1.13). Catalysed by acetate---CoA ligase (ADP-forming): RB548_07500.
* Acetate <=> Acetyl adenylate. ATP + Acetate <=> Diphosphate + Acetyl adenylate (R00316, EC 6.2.1.1). Catalysed by acetyl-CoA synthetase: RB548_14910, acs.
* Acetyl adenylate <=> Acetyl-CoA. Acetyl adenylate + CoA <=> AMP + Acetyl-CoA (R00236, EC 6.2.1.1). Catalysed by acetyl-CoA synthetase: RB548_14910, acs.
* Acetaldehyde <=> Acetate. Acetaldehyde + NAD+ + H2O <=> Acetate + NADH + H+ (R00710, EC 1.2.1.3). Catalysed by aldehyde dehydrogenase (NAD+): RB548_14530, RB548_28330, RB548_29385.
* Acetaldehyde <=> Acetate. Acetaldehyde + NADP+ + H2O <=> Acetate + NADPH + H+ (R00711, EC 1.2.1.-). Catalysed by aldehyde dehydrogenase: RB548_13400.
* Methylphosphonate <=> alpha-D-Ribose 1-methylphosphonate 5-triphosphate. ATP + Methylphosphonate <=> alpha-D-Ribose 1-methylphosphonate 5-triphosphate + Adenine (R10185, EC 2.7.8.37). Catalysed by alpha-D-ribose 1-methylphosphonate 5-triphosphate synthase subunit PhnL: phnL (RB548_21540), phnL (RB548_22645), phnL (RB548_24315), phnL (RB548_25820); alpha-D-ribose 1-methylphosphonate 5-triphosphate synthase subunit PhnI: RB548_21520, RB548_22630, RB548_24335, RB548_25835; alpha-D-ribose 1-methylphosphonate 5-triphosphate synthase subunit PhnH: phnH (RB548_21515), phnH (RB548_22625), phnH (RB548_24340), phnH (RB548_25840); alpha-D-ribose 1-methylphosphonate 5-triphosphate synthase subunit PhnG: phnG (RB548_21510), phnG (RB548_22620), phnG (RB548_24345), phnG (RB548_25845).
* alpha-D-Ribose 1-methylphosphonate 5-triphosphate <=> alpha-D-Ribose 1-methylphosphonate 5-phosphate. alpha-D-Ribose 1-methylphosphonate 5-triphosphate + H2O <=> alpha-D-Ribose 1-methylphosphonate 5-phosphate + Diphosphate (R10186, EC 3.6.1.63). Catalysed by alpha-D-ribose 1-methylphosphonate 5-triphosphate diphosphatase: phnM (RB548_21535), RB548_22615, phnM (RB548_24320), RB548_29090.
* alpha-D-Ribose 1-methylphosphonate 5-phosphate <=> alpha-D-Ribose 1,2-cyclic phosphate 5-phosphate. alpha-D-Ribose 1-methylphosphonate 5-phosphate + S-Adenosyl-L-methionine + Reduced acceptor <=> alpha-D-Ribose 1,2-cyclic phosphate 5-phosphate + Methane + L-Methionine + 5'-Deoxyadenosine + Acceptor (R10204, EC 4.7.1.1). Catalysed by alpha-D-ribose 1-methylphosphonate 5-phosphate C-P lyase: RB548_21525, RB548_22635, RB548_24330, RB548_25830.
* alpha-D-Ribose 1,2-cyclic phosphate 5-phosphate <=> D-Ribose 1,5-bisphosphate. alpha-D-Ribose 1,2-cyclic phosphate 5-phosphate + H2O <=> D-Ribose 1,5-bisphosphate (R10205, EC 3.1.4.55). Catalysed by phosphoribosyl 1,2-cyclic phosphate phosphodiesterase: RB548_07655.
* D-Ribose 1,5-bisphosphate <=> 5-Phospho-alpha-D-ribose 1-diphosphate. D-Ribose 1,5-bisphosphate + ATP <=> 5-Phospho-alpha-D-ribose 1-diphosphate + ADP (R06836, EC 2.7.4.23). Catalysed by ribose 1,5-bisphosphokinase: phnN (RB548_21550), phnN (RB548_22685), phnN (RB548_29095).
* (S)-Lactate <=> Lactoyl-CoA. Lactoyl-CoA + Propanoate <=> (S)-Lactate + Propanoyl-CoA (R01449, EC 2.8.3.1). Catalysed by propionate CoA-transferase: RB548_18275.
* Pyruvate <=> (R)-Lactate. (R)-Lactate + 2 Ferricytochrome c <=> Pyruvate + 2 Ferrocytochrome c + 2 H+ (R00197, EC 1.1.2.4). Catalysed by D-lactate dehydrogenase (cytochrome): RB548_12310.
* Acetyl phosphate <=> Acetate. Acetyl phosphate + H2O <=> Acetate + Orthophosphate (R00317, EC 3.6.1.7). Catalysed by acylphosphatase: RB548_25665.
* Pyruvate <=> Acetyl-CoA. Pyruvate + CoA + NAD+ <=> Acetyl-CoA + CO2 + NADH + H+ (R00209, EC 1.2.1.104). Catalysed by pyruvate dehydrogenase E1 component subunit alpha: pdhA (RB548_06425); pyruvate dehydrogenase E1 component subunit beta: RB548_06430; dihydrolipoyl dehydrogenase: lpdA; pyruvate dehydrogenase E2 component (dihydrolipoyllysine-residue acetyltransferase): RB548_06435.
* Pyruvate <=> L-Cysteine. L-Cysteine + H2O <=> Hydrogen sulfide + Pyruvate + Ammonia (R00782, EC 4.4.1.13). Catalysed by cysteine-S-conjugate beta-lyase: RB548_06590; cysteine-S-conjugate beta-lyase: RB548_23215, RB548_23340.
* L-Cystine <=> Thiocysteine. L-Cystine + H2O <=> Pyruvate + Ammonia + Thiocysteine (R02408, EC 4.4.1.13). Catalysed by cysteine-S-conjugate beta-lyase: RB548_06590; cysteine-S-conjugate beta-lyase: RB548_23215, RB548_23340.
* L-Cysteate <=> 3-Sulfopyruvate. L-Cysteate + 2-Oxoglutarate <=> 3-Sulfopyruvate + L-Glutamate (R02433, EC 2.6.1.1). Catalysed by aspartate aminotransferase: RB548_13235, RB548_18200, RB548_24280.
* L-Cysteate <=> Pyruvate. L-Cysteate + H2O <=> Pyruvate + HSO3- + Ammonia (R07634, EC 4.4.1.25). Catalysed by L-cysteate sulfo-lyase: RB548_23350.
* Pyruvate <=> D-Alanine. D-Alanine + 2-Oxoglutarate <=> Pyruvate + D-Glutamate (R01148, EC 2.6.1.21). Catalysed by D-alanine transaminase: RB548_06515.
* D-Alanine <=> D-Alanyl-D-alanine. ATP + 2 D-Alanine <=> ADP + Orthophosphate + D-Alanyl-D-alanine (R01150, EC 6.3.2.4). Catalysed by D-alanine-D-alanine ligase: RB548_10745, RB548_12500.
* Pyruvate <=> D-Alanine. D-Amino acid + Pyruvate <=> 2-Oxo acid + D-Alanine (R01344, EC 2.6.1.21). Catalysed by D-alanine transaminase: RB548_06515.
* Pyruvate <=> Mercaptopyruvate. Mercaptopyruvate + Thioredoxin <=> Hydrogen sulfide + Pyruvate + Thioredoxin disulfide (R03105, EC 2.8.1.2). Catalysed by thiosulfate/3-mercaptopyruvate sulfurtransferase: sseA (RB548_07425).
* 3-Sulfinylpyruvate <=> 3-Sulfino-L-alanine. 3-Sulfino-L-alanine + 2-Oxoglutarate <=> 3-Sulfinylpyruvate + L-Glutamate (R02619, EC 2.6.1.1). Catalysed by aspartate aminotransferase: RB548_13235, RB548_18200, RB548_24280.
* L-Cysteine + [Enzyme]-cysteine <=> [Enzyme]-S-sulfanylcysteine. [Enzyme]-cysteine + L-Cysteine <=> [Enzyme]-S-sulfanylcysteine + L-Alanine (R07460, EC 2.8.1.7). Catalysed by cysteine desulfurase: RB548_07915, nifS (RB548_23110), nifS (RB548_24470).
* Mercaptopyruvate <=> L-Cysteine. L-Cysteine + 2-Oxoglutarate <=> Mercaptopyruvate + Glutamate (R00896, EC 2.6.1.1). Catalysed by aspartate aminotransferase: RB548_13235, RB548_18200, RB548_24280.
* Phosphoenolpyruvate <=> Pyruvate. Nucleoside triphosphate + Pyruvate <=> NDP + Phosphoenolpyruvate (R02320, EC 2.7.1.40). Catalysed by pyruvate kinase: pyk.
* Oxaloacetate <=> L-Aspartate. L-Aspartate + H2O + Oxygen <=> Oxaloacetate + Ammonia + Hydrogen peroxide (R00357, EC 1.4.3.16). Catalysed by L-aspartate oxidase: RB548_04640.
* Glyoxylate <=> Glycolate. Glycolate + NAD+ <=> Glyoxylate + NADH + H+ (R00717, EC 1.1.1.26). Catalysed by glyoxylate reductase: RB548_19405.
* 2-Oxoglutarate <=> Succinyl-CoA. 2-Oxoglutarate + CoA + NAD+ <=> Succinyl-CoA + CO2 + NADH + H+ (R08549, EC 1.2.1.105). Catalysed by 2-oxoglutarate dehydrogenase E1 component: RB548_17355; dihydrolipoyl dehydrogenase: lpdA; 2-oxoglutarate dehydrogenase E2 component (dihydrolipoamide succinyltransferase): odhB.
* D-Glutamate <=> D-Glutamine. D-Glutamine + H2O <=> D-Glutamate + Ammonia (R01579, EC 3.5.1.2). Catalysed by glutaminase: RB548_08150; phosphoribosylformylglycinamidine synthase subunit PurQ / glutaminase: purQ.
* Long-chain acyl-[acyl-carrier protein] <=> 5'-Methylthioadenosine. Acyl-[acyl-carrier protein] + S-Adenosyl-L-methionine <=> Acyl-carrier protein + 5'-Methylthioadenosine + N-Acyl-L-homoserine lactone (R08940, EC 2.3.1.184). Catalysed by acyl homoserine lactone synthase: RB548_21570; acyl homoserine lactone synthase: RB548_08410.
* Succinate semialdehyde <=> 2,4-Dihydroxyhept-2-enedioate. Succinate semialdehyde + Pyruvate <=> 2,4-Dihydroxyhept-2-enedioate (R01647, EC 4.1.2.52). Catalysed by 4-hydroxy-2-oxoheptanedioate aldolase: hpaI (RB548_18535), hpaI (RB548_28250).
* 2-Hydroxy-6-oxoocta-2,4,7-trienoate <=> 3-Vinylcatechol. 3-Vinylcatechol + Oxygen <=> 2-Hydroxy-6-oxoocta-2,4,7-trienoate (R05404, EC 1.13.11.2). Catalysed by catechol 2,3-dioxygenase: RB548_03725.
* 2-Methylpropanoyl-CoA <=> 2-Methylprop-2-enoyl-CoA. 2-Methylpropanoyl-CoA + Acceptor <=> 2-Methylprop-2-enoyl-CoA + Reduced acceptor (R02661, EC 1.3.8.1, 1.3.8.7). Catalysed by butyryl-CoA dehydrogenase: RB548_22785; acyl-CoA dehydrogenase: RB548_12860.

This pathway is Metabolic pathways - Sinorhizobium chiapasense.
KEGG pathway schp01100
